Pyrimidine metabolism - Cupriavidus sp. ISTL7
KEGG pathway cupr00240
Organism: Cupriavidus sp. ISTL7 (Prokaryotes > Bacteria > Betaproteobacteria > Cupriavidus)
Projected from a reference pathway through KEGG orthologs, so not all of it need apply to this organism.
Only part of this genome's gene assignments is listed here.
Class: Metabolism > Nucleotide metabolism

## Pyrimidine deoxyribonucleotide biosynthesis, UDP => dTTP (module M00938, complete in this genome)
1) UDP => dUDP. Reaction R02018.
2) dUDP <=> dUTP. ATP + dUDP <=> ADP + dUTP (R02331, EC 2.7.4.6). Catalysed by nucleoside-diphosphate kinase: ndk (IC580_08895).
3) dUTP => dUMP. dUTP + H2O <=> dUMP + Diphosphate (R02100, EC 3.6.1.23). Catalysed by dUTP diphosphatase: dut (IC580_11735).
4) dUMP => dTMP. Reaction R02101 or R06613.
5) dTMP => dTDP. ATP + dTMP <=> ADP + dTDP (R02094, EC 2.7.4.9). Catalysed by dTMP kinase: IC580_07660.
6) dTDP <=> dTTP. ATP + dTDP <=> ADP + dTTP (R02093, EC 2.7.4.6). Catalysed by nucleoside-diphosphate kinase: ndk.

## Further reactions
  5,6-Dihydrouracil <=> 3-Ureidopropionate. 5,6-Dihydrouracil + H2O <=> 3-Ureidopropionate (R02269, EC 3.5.2.2). Catalysed by dihydropyrimidinase: hydA (IC580_15570).
  (R)-5,6-Dihydrothymine <=> (R)-3-Ureidoisobutyrate. (R)-5,6-Dihydrothymine + H2O <=> (R)-3-Ureidoisobutyrate (R03055, EC 3.5.2.2). Catalysed by dihydropyrimidinase: hydA.
  L-Glutamine => Carbamoyl phosphate. 2 ATP + L-Glutamine + HCO3- + H2O <=> 2 ADP + Orthophosphate + L-Glutamate + Carbamoyl phosphate (R00575, EC 6.3.5.5). Catalysed by carbamoyl-phosphate synthase large subunit: carB (IC580_09225); carbamoyl-phosphate synthase small subunit: carA (IC580_09235).
  N-Carbamoyl-L-aspartate <=> (S)-Dihydroorotate. (S)-Dihydroorotate + H2O <=> N-Carbamoyl-L-aspartate (R01993, EC 3.5.2.3). Catalysed by dihydroorotase: IC580_15365.
  Orotate + 5-Phospho-alpha-D-ribose 1-diphosphate <=> Orotidine 5'-phosphate. Orotidine 5'-phosphate + Diphosphate <=> Orotate + 5-Phospho-alpha-D-ribose 1-diphosphate (R01870, EC 2.4.2.10). Catalysed by orotate phosphoribosyltransferase: pyrE (IC580_00730).
  Orotidine 5'-phosphate => UMP. Orotidine 5'-phosphate <=> UMP + CO2 (R00965, EC 4.1.1.23). Catalysed by orotidine-5'-phosphate decarboxylase: pyrF (IC580_12260).
  UDP <=> UTP. ATP + UDP <=> ADP + UTP (R00156, EC 2.7.4.6). Catalysed by nucleoside-diphosphate kinase: ndk.
  CTP <=> CDP. ATP + CDP <=> ADP + CTP (R00570, EC 2.7.4.6). Catalysed by nucleoside-diphosphate kinase: ndk.
  Uracil => UMP. UMP + Diphosphate <=> Uracil + 5-Phospho-alpha-D-ribose 1-diphosphate (R00966, EC 2.4.2.9). Catalysed by uracil phosphoribosyltransferase: upp (IC580_03885), upp (IC580_21185); pyrimidine operon attenuation protein / uracil phosphoribosyltransferase: pyrR (IC580_02600).
  UMP => Uridine. UMP + H2O <=> Uridine + Orthophosphate (R00963, EC 3.1.3.5). Catalysed by 5'/3'-nucleotidase: surE (IC580_08935).
  dUMP => dUDP. ATP + dUMP <=> ADP + dUDP (R02098, EC 2.7.4.9). Catalysed by dTMP kinase: IC580_07660.
  dUMP => Deoxyuridine. dUMP + H2O <=> Deoxyuridine + Orthophosphate (R02102, EC 3.1.3.5). Catalysed by 5'/3'-nucleotidase: surE.
  dTMP => Thymidine. dTMP + H2O <=> Thymidine + Orthophosphate (R01569, EC 3.1.3.5). Catalysed by 5'/3'-nucleotidase: surE.
  dTTP => dTMP. dTTP + H2O <=> dTMP + Diphosphate (R11323, EC 3.6.1.-). Catalysed by nucleoside triphosphate pyrophosphatase: maf (IC580_03845).
  UTP => UMP. UTP + H2O <=> UMP + Diphosphate (R00662, EC 3.6.1.-). Catalysed by nucleoside triphosphate pyrophosphatase: maf.
  CTP => CMP. CTP + H2O <=> CMP + Diphosphate (R00515, EC 3.6.1.-). Catalysed by nucleoside triphosphate pyrophosphatase: maf.
  CMP => Cytidine. CMP + H2O <=> Cytidine + Orthophosphate (R00511, EC 3.1.3.5). Catalysed by 5'/3'-nucleotidase: surE.
  CMP <=> CDP. ATP + CMP <=> ADP + CDP (R00512, EC 2.7.4.25). Catalysed by CMP/dCMP kinase: IC580_03615.
  dCDP <=> dCTP. ATP + dCDP <=> ADP + dCTP (R02326, EC 2.7.4.6). Catalysed by nucleoside-diphosphate kinase: ndk.
  dCMP => Deoxycytidine. dCMP + H2O <=> Deoxycytidine + Orthophosphate (R01664, EC 3.1.3.5). Catalysed by 5'/3'-nucleotidase: surE.
  dCMP <=> dCDP. ATP + dCMP <=> ADP + dCDP (R01665, EC 2.7.4.25). Catalysed by CMP/dCMP kinase: IC580_03615.
  2'-Deoxy-5-hydroxymethylcytidine-5'-diphosphate => 2'-Deoxy-5-hydroxymethylcytidine-5'-triphosphate. 2'-Deoxy-5-hydroxymethylcytidine-5'-diphosphate + ATP <=> 2'-Deoxy-5-hydroxymethylcytidine-5'-triphosphate + ADP (R00139, EC 2.7.4.6). Catalysed by nucleoside-diphosphate kinase: ndk.
  3'-UMP => Uridine. 3'-UMP + H2O <=> Uridine + Orthophosphate (R01877, EC 3.1.3.6). Catalysed by 5'/3'-nucleotidase: surE.
  3'-CMP => Cytidine. 3'-CMP + H2O <=> Cytidine + Orthophosphate (R02370, EC 3.1.3.6). Catalysed by 5'/3'-nucleotidase: surE.

## Modules complete in this genome
  Pyrimidine deoxyribonucleotide biosynthesis, UDP => dTTP (M00938)
